Tryptophan metabolism in Saccharomyces cerevisiae S288C
Subsystem of Model Exported from COBRA Toolbox (hongzhonglu/yeast_GEM_multi_omics_analysis), a genome-scale metabolic model of Saccharomyces cerevisiae S288C. It holds 14 reactions and 13 genes.

1. aldehyde dehydrogenase (indole-3-acetaldehyde, NAD)
   H2O + indol-3-ylacetaldehyde + NAD => 2 H+ + indole-3-acetate + NADH  (cytoplasm)
   Genes: ALD4

2. aldehyde dehydrogenase (indole-3-acetaldehyde, NADP)
   H2O + indol-3-ylacetaldehyde + NADP(+) => 2 H+ + indole-3-acetate + NADPH  (cytoplasm)
   Genes: ALD5 or ALD4

3. indole-3-pyruvate decarboxylase
   H+ + indole-3-pyruvate => CO2 + indol-3-ylacetaldehyde  (cytoplasm)
   Genes: PDC6 or PDC1 or PDC5

4. aldehyde dehydrogenase (indole-3-acetaldehyde, NADP)
   H2O + indol-3-ylacetaldehyde + NADP(+) => 2 H+ + indole-3-acetate + NADPH  (cytoplasm)
   Genes: ALD6

5. Indole-3-acetaldehyde:NAD+ oxidoreductase
   H2O + indol-3-ylacetaldehyde + NAD => 2 H+ + indole-3-acetate + NADH  (cytoplasm)
   Genes: HFD1
   Note: added after new annotation (PR #142)

6. L-tryptophan:oxygen 2,3-oxidoreductase (decyclizing)
   L-tryptophan + oxygen => N-formyl-L-kynurenine  (cytoplasm)
   Genes: BNA2

7. N-formyl-L-kynurenine amidohydrolase
   H2O + N-formyl-L-kynurenine => formate + H+ + L-kynurenine  (cytoplasm)
   Genes: BNA7

8. kynurenine 3-monooxygenase
   H+ + L-kynurenine + NADPH + oxygen => 3-hydroxy-L-kynurenine + H2O + NADP(+)  (cytoplasm)
   Genes: BNA4

9. 3-hydroxy-L-kynurenine hydrolase
   3-hydroxy-L-kynurenine + H2O => 3-hydroxyanthranilate + H+ + L-alanine  (cytoplasm)
   Genes: BNA5
   Note: model.S(601,40) curated (PR #222)

10. 3-hydroxyanthranilate 3,4-dioxygenase
   3-hydroxyanthranilate + oxygen => 2-amino-3-carboxymuconate-6-semialdehyde  (cytoplasm)
   Genes: BNA1
   Note: KEGG ID curated (PR #220) | model.S(601,42) curated (PR #222)

11. spontaneous 2-amino-3-carboxymuconate-6-semialdehyde to quinolinate
   2-amino-3-carboxymuconate-6-semialdehyde => H+ + H2O + quinolinate  (cytoplasm)
   Note: model.S(601,849) curated (PR #222)

12. spontaneous kynurenic acid to quinaldic acid
   2 H+ + NADPH + kynurenic acid => H2O + NADP(+) + quinaldic acid  (cytoplasm)
   Note: MetaNetX ID curated (PR #220) | KEGG ID curated (PR #220) | model.S(951,848) curated (PR #222) | model.S(955,848) curated (PR #222) | model.S(610,848) curated (PR #222) | model.S(601,848) curated (PR #222)

13. Indole-3-acetamide amidohydrolase
   H2O + (Indol-3-yl)acetamide => ammonium + indole-3-acetate  (cytoplasm)
   Genes: AMD2
   Note: added after new annotation (PR #142) | rxnDirection curated (PR #227)

14. 5-Hydroxyindoleacetaldehyde:NAD+ oxidoreductase
   H2O + NAD + 5-Hydroxyindoleacetaldehyde <=> 2 H+ + NADH + 5-Hydroxyindoleacetate  (cytoplasm)
   Genes: HFD1
   Note: added after new annotation (PR #142) | model.S(601,3662) curated (PR #222)